# De Novo Triacylglycerol Biosynthesis TG(18:3(9Z,12Z,15Z)/22:2(13Z,16Z)/22:5(4Z,7Z,10Z,13Z,16Z)) (SMP0075985, PW077001)

Organism: Bos taurus
Category: Metabolic

## Description
A triglyceride (TG, triacylglycerol, TAG, or triacylglyceride) is an ester derived from glycerol and three fatty acids. Triglycerides are the main constituents of body fat in humans and other animals, as well as vegetable fat. They are also present in the blood to enable the bidirectional transference of adipose fat and blood glucose from the liver, and are a major component of human skin oils (Wikipedia). De novo biosynthesis of triglycerides is also known as the phosphatidic acid pathway, and it is mainly associated with the liver and adipose tissue. All membrane-localized enzymes are coloured dark green in the image. First, dihydroxyacetone phosphate (or glycerone phosphate) from glycolysis is used by the cytosolic enzyme glycerol-3-phosphate dehydrogenase [NAD(+)] to synthesize sn-glycerol 3-phosphate. Second, the mitochondrial outer membrane enzyme glycerol-3-phosphate acyltransferase esterifies an acyl-group to the sn-1 position of sn-glycerol 3-phosphate to form 1-acyl-sn-glycerol 3-phosphate (lysophosphatidic acid or LPA). The next three steps are localized to the endoplasmic reticulum membrane. The enzyme 1-acyl-sn-glycerol-3-phosphate acyltransferase converts LPA into phosphatidic acid (1,2-diacyl-sn-glycerol 3-phosphate) by esterifying an acyl-group to the sn-2 position of the glycerol backbone. Next, magnesium-dependent phosphatidate phosphatase catalyzes the conversion of phosphatidic acid into diacylglycerol. Last, the enzyme diacylglycerol O-acyltransferase synthesizes triacylglycerol from diacylglycerol and a fatty acyl-CoA.

## Proteins
Glycerol-3-phosphate dehydrogenase [NAD(+)], cytoplasmic (GPD1, Q5EA88); Dihydroxyacetone phosphate acyltransferase (GNPAT, A4IF87); Lipin 1 (LPIN1, E1BPE8); Diacylglycerol O-acyltransferase 1 (DGAT1, Q8MK44); 1-acyl-sn-glycerol-3-phosphate acyltransferase alpha (AGPAT1, Q95JH2)

## Metabolites
Coenzyme A; DG(18:3(9Z,12Z,15Z)/22:2(13Z,16Z)/0:0); Dihydroxyacetone phosphate; Docosadienoyl-CoA; Glycerol 3-phosphate; Hydrogen Ion; LPA(18:3(9Z,12Z,15Z)/0:0); NAD; NADH; Osbondoyl-CoA; PA(18:3(9Z,12Z,15Z)/22:2(13Z,16Z)); Phosphate; TG(18:3(9Z,12Z,15Z)/22:2(13Z,16Z)/22:5(4Z,7Z,10Z,13Z,16Z)); Water; alpha-Linolenoyl-CoA

## Steps
1. NADH + Dihydroxyacetone phosphate + Hydrogen Ion => NAD + Glycerol 3-phosphate; catalysed by Glycerol-3-phosphate dehydrogenase [NAD(+)], cytoplasmic (GPD1)
2. alpha-Linolenoyl-CoA + Glycerol 3-phosphate => Coenzyme A + LPA(18:3(9Z,12Z,15Z)/0:0); catalysed by Dihydroxyacetone phosphate acyltransferase (GNPAT)
3. Transport: LPA(18:3(9Z,12Z,15Z)/0:0) [Mitochondrial Outer Membrane] => LPA(18:3(9Z,12Z,15Z)/0:0) [Endoplasmic Reticulum Membrane]
4. LPA(18:3(9Z,12Z,15Z)/0:0) + Docosadienoyl-CoA => Coenzyme A + PA(18:3(9Z,12Z,15Z)/22:2(13Z,16Z)); catalysed by 1-acyl-sn-glycerol-3-phosphate acyltransferase alpha (AGPAT1)
5. Water + PA(18:3(9Z,12Z,15Z)/22:2(13Z,16Z)) => DG(18:3(9Z,12Z,15Z)/22:2(13Z,16Z)/0:0) + Phosphate; catalysed by Lipin 1 (LPIN1)
6. Osbondoyl-CoA + DG(18:3(9Z,12Z,15Z)/22:2(13Z,16Z)/0:0) => Coenzyme A + TG(18:3(9Z,12Z,15Z)/22:2(13Z,16Z)/22:5(4Z,7Z,10Z,13Z,16Z)); catalysed by Diacylglycerol O-acyltransferase 1 (DGAT1)

## Linked pathways
Glycolysis via Dihydroxyacetone phosphate